Organism: Homo sapiens
Category: Metabolic

## Summary
A triglyceride (TG, triacylglycerol, TAG, or triacylglyceride) is an ester derived from glycerol and three fatty acids. Triglycerides are the main constituents of body fat in humans and other animals, as well as vegetable fat. They are also present in the blood to enable the bidirectional transference of adipose fat and blood glucose from the liver, and are a major component of human skin oils. (Wikipedia) De novo biosynthesis of triglycerides is also known as the phosphatidic acid pathway, and it is mainly associated with the liver and adipose tissue. All membrane-localized enzymes are coloured dark green in the image. First, dihydroxyacetone phosphate (or glycerone phosphate) from glycolysis is used by the cytosolic enzyme glycerol-3-phosphate dehydrogenase [NAD(+)] to synthesize sn-glycerol 3-phosphate. Second, the mitochondrial outer membrane enzyme glycerol-3-phosphate acyltransferase esterifies an acyl-group to the sn-1 position of sn-glycerol 3-phosphate to form 1-acyl-sn-glycerol 3-phosphate (lysophosphatidic acid or LPA). The next three steps are localized to the endoplasmic reticulum membrane. The enzyme 1-acyl-sn-glycerol-3-phosphate acyltransferase converts LPA into phosphatidic acid (1,2-diacyl-sn-glycerol 3-phosphate) by esterifying an acyl-group to the sn-2 position of the glycerol backbone. Next, magnesium-dependent phosphatidate phosphatase catalyzes the conversion of phosphatidic acid into diacylglycerol. Last, the enzyme diacylglycerol O-acyltransferase synthesizes triacylglycerol from diacylglycerol and a fatty acyl-CoA.

## Reactions
1. NADH + Dihydroxyacetone phosphate + Hydrogen Ion => NAD + Glycerol 3-phosphate; catalyst: Glycerol-3-phosphate dehydrogenase [NAD(+)], cytoplasmic (GPD1)
2. Heneicosanoyl-CoA + Glycerol 3-phosphate => Coenzyme A + LPA(21:0/0:0); catalyst: Glycerol-3-phosphate acyltransferase 1, mitochondrial (GPAM)
3. LPA(21:0/0:0) + Isotridecanoyl-CoA => Coenzyme A + PA(21:0/i-13:0); catalyst: 1-acyl-sn-glycerol-3-phosphate acyltransferase alpha (AGPAT1)
4. PA(21:0/i-13:0) + Water => Phosphate + DG(21:0/i-13:0/0:0); catalyst: Phosphatidate phosphatase LPIN1 (LPIN1)
5. Anteisopentacosanoyl-CoA + DG(21:0/i-13:0/0:0) => TG(21:0/i-13:0/a-25:0) + Coenzyme A; catalyst: Diacylglycerol O-acyltransferase 1 (DGAT1)

## Linked pathways
Glycolysis via Dihydroxyacetone phosphate

## Proteins
Glycerol-3-phosphate acyltransferase 1, mitochondrial (GPAM, Q9HCL2); Glycerol-3-phosphate dehydrogenase [NAD(+)], cytoplasmic (GPD1, P21695); 1-acyl-sn-glycerol-3-phosphate acyltransferase alpha (AGPAT1, Q99943); Diacylglycerol O-acyltransferase 1 (DGAT1, O75907); Phosphatidate phosphatase LPIN1 (LPIN1, Q14693)

## Metabolites
Anteisopentacosanoyl-CoA; Coenzyme A; DG(21:0/i-13:0/0:0); Dihydroxyacetone phosphate; Glycerol 3-phosphate; Heneicosanoyl-CoA; Hydrogen Ion; Isotridecanoyl-CoA; LPA(21:0/0:0); NAD; NADH; PA(21:0/i-13:0); Phosphate; TG(21:0/i-13:0/a-25:0); Water

## References
PMID 18238778, PMID 21873652, PMID 16214399, PMID 8944226, PMID 24549054, PMID 7772607, PMID 14702039, PMID 17974005

Pathway: De Novo Triacylglycerol Biosynthesis TG(21:0/i-13:0/a-25:0) (SMP0035708, PW036610)